AGORA2 Escherichia coli 96 0932: Cell wall biosynthesis
Organism: Escherichia coli 96 0932
39 reactions and 36 genes.

1. R07384 (CDPEAS)
   CMP + 2 H+ + Plasmenylethanolamine ⇌ 1-Alkenyl-2-acylglycerol + CDP-ethanolamine(1-)  (cytosol)
   Genes: EC960932_RS22995 or WP_000964134.1
   MetaNetX MNXR17268

2. Ethanolamine ammonia-lyase (ETHAAL), EC 4.3.1.7
   Ethanolamine → Acetaldehyde + Ammonium  (cytosol)
   Genes: EC960932_RS09205 or (EC960932_RS09210 or WP_000372370.1) or (EC960932_RS16890 or WP_000423729.1)
   Rhea 15316; KEGG R00749; MetaNetX MNXR97968

3. Ethanolamine phosphorylase (ETHAP), EC 4.99.1.-
   Ethanolamine + phosphate → (2-Aminoethyl)phosphonate + Hydrogen peroxide  (cytosol)
   Genes: EC960932_RS04900
   MetaNetX MNXR15609

4. glucosamine-1-phosphate N-acetyltransferase (G1PACT), EC 2.3.1.157
   Acetyl-CoA + D-Glucosamine 1-phosphate → N-Acetyl-D-glucosamine 1-phosphate + CoA + H+  (cytosol)
   Genes: 1005413.3.4689_5_4.peg
   MetaNetX MNXR2417

5. glutamine synthetase (uaaAgld) (GLNSP1), EC 6.3.1.2
   ATP + Ammonium + Undecaprenyl-diphospho-N-acetylmuramoyl-(N-acetylglucosamine)-L-alanyl-D-glutamyl-L-lysyl-D-alanyl-D-alanine → ADP + H+ + phosphate + Undecaprenyl-diphospho-N-acetylmuramoyl-(N-acetylglucosamine)-L-alanyl-D-glutaminyl-L-lysyl-D-alanyl-D-alanine  (cytosol)
   Genes: EC960932_RS02160
   MetaNetX MNXR83019

6. 3-hydroxybutyryl-CoA dehydrogenase (HBCD), EC 1.1.1.157
   3-hydroxyadipyl-CoA + NAD+ → 2 H+ + NADH + 3-Oxoadipyl-CoA  (cytosol)

7. Hexadecanoyl(palmitoyl)-glycerol-3-phosphate O-acyltransferase (HDG3PACT)
   Glycerol 3-phosphate + fa6coa,Iso-C16:0 CoA Isohexadecanoyl-CoA ⇌ 1-hexadecanoyl-sn-glycerol 3-phosphate + CoA  (cytosol)
   Genes: (EC960932_RS01260 or WP_001272796.1) or (EC960932_RS06265 and EC960932_RS17370)
   MetaNetX MNXR80496

8. phosphoglucosamine mutase (PGAMT), EC 5.4.2.10
   D-Glucosamine 1-phosphate ⇌ D-Glucosamine 6-phosphate  (cytosol)
   Genes: 1005413.3.4042_3.peg
   MetaNetX MNXR4183

9. Stearoyl-glycerol-3-phosphate O-acyltransferase (SGAT)
   Glycerol 3-phosphate + Stearoyl-CoA (n-C18:0CoA) → 1-octadecanoyl-sn-glycerol 3-phosphate + CoA  (cytosol)
   Genes: (WP_001272796.1 or EC960932_RS01260) or (EC960932_RS17370 and EC960932_RS06265)
   MetaNetX MNXR92341

10. Tetradecanoyl-CoA(myristoyl)-glycerol-3-phosphate O-acyltransferase (TDG3PACT)
   Glycerol 3-phosphate + Tetradecanoyl-CoA (n-C14:0CoA) ⇌ 1-tetradecanoyl-sn-glycerol 3-phosphate + CoA  (cytosol)
   Genes: (WP_001272796.1 or EC960932_RS01260) or (EC960932_RS17370 and EC960932_RS06265)
   MetaNetX MNXR28660

11. dTDP-4-amino-4,6-dideoxy-D-glucose transaminase (TDPAGTA), EC 2.6.1.59
   dTDP-4-dehydro-6-deoxy-alpha-D-glucose(2-) + L-glutamate → 2-Oxoglutarate + dTDP-4-amino-4,6-dideoxy-D-galactose  (cytosol)
   Genes: EC960932_RS02530
   MetaNetX MNXR76035

12. dTDP-4-amino-4,6-dideoxy-D-glucose acetyltransferase (TDPADGAT), EC 2.3.1.210
   Acetyl-CoA + dTDP-4-amino-4,6-dideoxy-D-galactose → CoA + dTDP-4-acetamido-4,6-dideoxy-D-galactose + H+  (cytosol)
   Genes: EC960932_RS02535
   MetaNetX MNXR94268

13. DTDP-4-Dehydrorhamnose 3, 5-Epimerase (TDPDRE), EC 5.1.3.13
   dTDP-4-dehydro-6-deoxy-alpha-D-glucose(2-) → dTDP-4-dehydro-6-deoxy-L-mannose(2-)  (cytosol)
   MetaNetX MNXR74752

14. myristoyl-lipoteichoic acid synthesis (n=24), linked, N-acetylglucosamine substituted (TECA5S140), EC 2.7.8.-
   Myristoyllipoteichoic acid (n=24), linked, unsubstituted + 24 UDP-N-acetyl-alpha-D-glucosamine(2-) ⇌ 24 H+ + Myristoyllipoteichoic acid (n=24), linked, N-acetyl-D-glucosamine + 24 UDP  (cytosol)
   Genes: EC960932_RS02565
   MetaNetX MNXR67455

15. palmitoyl-lipoteichoic acid synthesis (n=24), linked, N-acetylglucosamine substituted (TECA5S160), EC 2.7.8.-
   Palmitoyllipoteichoic acid (n=24), linked, unsubstituted + 24 UDP-N-acetyl-alpha-D-glucosamine(2-) ⇌ 24 H+ + Palmitoyllipoteichoic acid (n=24), linked, N-acetyl-D-glucosamine + 24 UDP  (cytosol)
   Genes: EC960932_RS02565
   MetaNetX MNXR67454

16. stearoyl-lipoteichoic acid synthesis (n=24), linked, N-acetylglucosamine substituted (TECA5S180), EC 2.7.8.-
   Stearoyllipoteichoic acid (n=24), linked, unsubstituted + 24 UDP-N-acetyl-alpha-D-glucosamine(2-) ⇌ 24 H+ + Stearoyllipoteichoic acid (n=24), linked, N-acetyl-D-glucosamine + 24 UDP  (cytosol)
   Genes: EC960932_RS02565
   MetaNetX MNXR67456

17. anteisopentadecanoyl-lipoteichoic acid synthesis (n=24), linked, N-acetylglucosamine substituted (TECA5SAI15), EC 2.7.8.-
   Anteisopentadecanoyllipoteichoic acid (n=24), linked, unsubstituted + 24 UDP-N-acetyl-alpha-D-glucosamine(2-) ⇌ Anteisopentadecanoyllipoteichoic acid (n=24), linked, N-acetyl-D-glucosamine + 24 H+ + 24 UDP  (cytosol)
   Genes: EC960932_RS02565
   MetaNetX MNXR67461

18. anteisoheptadecanoyl-lipoteichoic acid synthesis (n=24), linked, N-acetylglucosamine substituted (TECA5SAI17), EC 2.7.8.-
   Anteisoheptadecanoyllipoteichoic acid (n=24), linked, unsubstituted + 24 UDP-N-acetyl-alpha-D-glucosamine(2-) ⇌ Anteisoheptadecanoyllipoteichoic acid (n=24), linked, N-acetyl-D-glucosamine + 24 H+ + 24 UDP  (cytosol)
   Genes: EC960932_RS02565
   MetaNetX MNXR67458

19. isotetradecanoyl-lipoteichoic acid synthesis (n=24), linked, N-acetylglucosamine substituted (TECA5SI14), EC 2.7.8.-
   Isotetradecanoyllipoteichoic acid (n=24), linked, unsubstituted + 24 UDP-N-acetyl-alpha-D-glucosamine(2-) ⇌ 24 H+ + Isotetradecanoyllipoteichoic acid (n=24), linked, N-acetyl-D-glucosamine + 24 UDP  (cytosol)
   Genes: EC960932_RS02565
   MetaNetX MNXR67459

20. isopentadecanoyl-lipoteichoic acid synthesis (n=24), linked, N-acetylglucosamine substituted (TECA5SI15), EC 2.7.8.-
   Isopentadecanoyllipoteichoic acid (n=24), linked, unsubstituted + 24 UDP-N-acetyl-alpha-D-glucosamine(2-) ⇌ 24 H+ + Isopentadecanoyllipoteichoic acid (n=24), linked, N-acetyl-D-glucosamine + 24 UDP  (cytosol)
   Genes: EC960932_RS02565
   MetaNetX MNXR67460

21. isohexadecanoyl-lipoteichoic acid synthesis (n=24), linked, N-acetylglucosamine substituted (TECA5SI16), EC 2.7.8.-
   Isohexadecanoyllipoteichoic acid (n=24), linked, unsubstituted + 24 UDP-N-acetyl-alpha-D-glucosamine(2-) ⇌ 24 H+ + Isohexadecanoyllipoteichoic acid (n=24), linked, N-acetyl-D-glucosamine + 24 UDP  (cytosol)
   Genes: EC960932_RS02565
   MetaNetX MNXR67462

22. isoheptadecanoyl-lipoteichoic acid synthesis (n=24), linked, N-acetylglucosamine substituted (TECA5SI17), EC 2.7.8.-
   Isoheptadecanoyllipoteichoic acid (n=24), linked, unsubstituted + 24 UDP-N-acetyl-alpha-D-glucosamine(2-) ⇌ 24 H+ + Isoheptadecanoyllipoteichoic acid (n=24), linked, N-acetyl-D-glucosamine + 24 UDP  (cytosol)
   Genes: EC960932_RS02565
   MetaNetX MNXR67457

23. UDP-N-acetylenolpyruvoylglucosamine reductase (UAPGR), EC 1.1.1.158
   H+ + NADPH + UDP-N-acetyl-3-O-(1-carboxyvinyl)-D-glucosamine → NADP+ + UDP-N-acetylmuramate  (cytosol)
   Genes: EC960932_RS01615 or WP_001016661.1
   MetaNetX MNXR55988

24. UDP-N-acetylmuramoyl-L-alanine synthetase (UAMAS), EC 6.3.2.8
   L-alanine + ATP + UDP-N-acetylmuramate → ADP + H+ + phosphate + UDP-N-acetylmuramoyl-L-alanine  (cytosol)
   Genes: EC960932_RS22975 or (WP_000919231.1 or WP_000044848.1)
   MetaNetX MNXR55986

25. UDP-N-acetylmuramoyl-L-alanyl-D-glutamate synthetase (UAMAGS), EC 6.3.2.9
   ATP + D-Glutamate + UDP-N-acetylmuramoyl-L-alanine → ADP + H+ + phosphate + UDP-N-acetylmuramoyl-L-alanyl-D-glutamate  (cytosol)
   Genes: EC960932_RS22990
   MetaNetX MNXR5205

26. UDP-N-acetylmuramoyl-L-alanyl-D-glutamate:L-lysine ligase (AMAGLL)
   ATP + L-lysine + UDP-N-acetylmuramoyl-L-alanyl-D-glutamate ⇌ ADP + H+ + phosphate + UDP-N-acetylmuramoyl-L-alanyl-alpha-D-glutamyl-L-lysine  (cytosol)
   Genes: WP_000192748.1 or EC960932_RS06990

27. UDP-N-acetylmuramoyl-L-alanyl-D-glutamyl-meso-2,6-diaminopimelate synthetase (UAAGDS), EC 6.3.2.13
   meso-2,6-Diaminoheptanedioate + ATP + UDP-N-acetylmuramoyl-L-alanyl-D-glutamate → ADP + H+ + phosphate + UDP-N-acetylmuramoyl-L-alanyl-D-gamma-glutamyl-meso-2,6-diaminopimelate  (cytosol)
   Genes: EC960932_RS23005
   MetaNetX MNXR5186

28. UDP-N-acetylmuramoyl-L-alanyl-D-glutamyl-meso-2,6-diaminopimeloyl-D-alanyl-D-alanine synthetase (UGMDDS), EC 6.3.2.15
   D-Alanyl-D-alanine + ATP + UDP-N-acetylmuramoyl-L-alanyl-D-gamma-glutamyl-meso-2,6-diaminopimelate → ADP + H+ + phosphate + UDP-N-acetylmuramoyl-L-alanyl-D-glutamyl-meso-2,6-diaminopimeloyl-D-alanyl-D-alanine  (cytosol)
   MetaNetX MNXR5251

29. phospho-N-acetylmuramoyl-pentapeptide-transferase (meso-2,6-diaminopimelate) (PAPPT3), EC 2.7.8.13
   Undecaprenyl phosphate + UDP-N-acetylmuramoyl-L-alanyl-D-glutamyl-meso-2,6-diaminopimeloyl-D-alanyl-D-alanine → Undecaprenyl-diphospho-N-acetylmuramoyl-L-alanyl-D-glutamyl-meso-2,6-diaminopimeloyl-D-alanyl-D-alanine + UMP  (cytosol)
   Genes: WP_000964134.1 or EC960932_RS22995
   MetaNetX MNXR4101

30. UDP-N-acetylglucosamine-N-acetylmuramyl-(pentapeptide)pyrophosphoryl-undecaprenol N-acetylglucosamine transferase (UAGPT3), EC 2.4.1.227
   UDP-N-acetyl-alpha-D-glucosamine(2-) + Undecaprenyl-diphospho-N-acetylmuramoyl-L-alanyl-D-glutamyl-meso-2,6-diaminopimeloyl-D-alanyl-D-alanine → H+ + Undecaprenyl-diphospho-N-acetylmuramoyl-(N-acetylglucosamine)-L-ala-D-glu-meso-2,6-diaminopimeloyl-D-ala-D-ala + UDP  (cytosol)
   Genes: WP_001275835.1 or EC960932_RS22980
   MetaNetX MNXR55985

31. glutamine synthetase (uaagmda) (GLNSP3), EC 6.3.1.2
   ATP + Ammonium + Undecaprenyl-diphospho-N-acetylmuramoyl-(N-acetylglucosamine)-L-ala-D-glu-meso-2,6-diaminopimeloyl-D-ala-D-ala → ADP + H+ + phosphate + Undecaprenyl-diphospho-N-acetylmuramoyl-(N-acetylglucosamine)-L-alanyl-D-glutaminyl-meso-2,6-diaminopimeloyl-D-alanyl-D-alanine  (cytosol)
   Genes: EC960932_RS02160
   MetaNetX MNXR83021

32. Peptidoglycan subunit synthesis (PEPGLY)
   Peptidoglycan polymer (n-1 subunits) + H+ + Undecaprenyl-diphospho-N-acetylmuramoyl-(N-acetylglucosamine)-L-ala-D-glu-meso-2,6-diaminopimeloyl-D-ala-D-ala → Peptidoglycan polymer (n subunits) + CO2 + Undecaprenyl diphosphate  (cytosol)
   Genes: EC960932_RS04800 or EC960932_RS22705
   MetaNetX MNXR67415

33. undecaprenyl-diphosphatase (UDCPDP), EC 3.6.1.27
   H2O + Undecaprenyl diphosphate → H+ + phosphate + Undecaprenyl phosphate  (cytosol)
   Genes: WP_001281927.1 or EC960932_RS06275 or WP_001301859.1
   MetaNetX MNXR55989

34. UDP-N-acetylglucosamine:undecaprenylphosphate N-acetylglucosamine -1-phosphate transferase (ACGAMT), EC 2.7.8.33
   UDP-N-acetyl-alpha-D-glucosamine(2-) + Undecaprenyl phosphate → UMP + Undecaprenyl diphospho N-acetyl-glucosamine  (cytosol)
   Genes: EC960932_RS02565
   MetaNetX MNXR81467

35. phospho-N-acetylmuramoyl-pentapeptide-transferase (gamma-glutamate) (PAPPT2), EC 2.7.8.13
   UDP-N-acetylmuramoyl-L-alanyl-gamma-D-glutamyl-L-lysyl-D-alanyl-D-alanine + Undecaprenyl phosphate → Undecaprenyl-diphospho-N-acetylmuramoyl-L-alanyl-gamma-D-glutamyl-L-lysyl-D-alanyl-D-alanine + UMP  (cytosol)
   Genes: EC960932_RS22995 or WP_000964134.1
   MetaNetX MNXR55822

36. UDP-N-acetylglucosamine-N-acetylmuramyl-(pentapeptide)pyrophosphoryl-undecaprenol N-acetylglucosamine transferase (UAGPT2), EC 2.4.1.227
   Undecaprenyl-diphospho-N-acetylmuramoyl-L-alanyl-gamma-D-glutamyl-L-lysyl-D-alanyl-D-alanine + UDP-N-acetyl-alpha-D-glucosamine(2-) → H+ + Undecaprenyl-diphospho-N-acetylmuramoyl-(N-acetylglucosamine)-L-alanyl-gamma-D-glutamyl-L-lysyl-D-alanyl-D-alanine + UDP  (cytosol)
   Genes: WP_001275835.1 or EC960932_RS22980
   MetaNetX MNXR55984

37. glutamine synthetase (uaaGgla) (GLNSP2), EC 6.3.1.2
   ATP + Ammonium + Undecaprenyl-diphospho-N-acetylmuramoyl-(N-acetylglucosamine)-L-alanyl-gamma-D-glutamyl-L-lysyl-D-alanyl-D-alanine → ADP + H+ + phosphate + Undecaprenyl-diphospho-N-acetylmuramoyl-(N-acetylglucosamine)-L-alanyl-D-isoglutaminyl-L-lysyl-D-alanyl-D-alanine  (cytosol)
   Genes: EC960932_RS02160
   MetaNetX MNXR83020

38. Undecaprenyl diphosphate synthase (UDCPDPS), EC 2.5.1.31
   Farnesyl diphosphate + 8 Isopentenyl diphosphate → 8 Diphosphate + Undecaprenyl diphosphate  (cytosol)
   Genes: EC960932_RS22590
   MetaNetX MNXR55990

39. URFGTT, EC 2.1.1.-
   2-Octaprenyl-6-methoxy-1,4-benzoquinone + S-Adenosyl-L-methionine → 2-Octaprenyl-3-methyl-6-methoxy-1,4-benzoquinone + S-Adenosyl-L-homocysteine + H+  (cytosol)
   Genes: 1005413.3.4783_13.peg
   MetaNetX MNXR56039

Genes: EC960932_RS02565, WP_000192748.1, EC960932_RS06990, EC960932_RS22995, WP_000964134.1, EC960932_RS09205, EC960932_RS09210, WP_000372370.1, EC960932_RS16890, WP_000423729.1, EC960932_RS04900, 1005413.3.4689_5_4.peg, EC960932_RS02160, EC960932_RS01260, WP_001272796.1, EC960932_RS06265, EC960932_RS17370, EC960932_RS04800, EC960932_RS22705, 1005413.3.4042_3.peg, EC960932_RS02535, EC960932_RS02530, EC960932_RS23005, WP_001275835.1, EC960932_RS22980, EC960932_RS22990, EC960932_RS22975, WP_000919231.1, WP_000044848.1, EC960932_RS01615, WP_001016661.1, WP_001281927.1, EC960932_RS06275, WP_001301859.1, EC960932_RS22590, 1005413.3.4783_13.peg